One subsystem of GCA_900537995.1 (dienerlab/2026_strain_course), a genome-scale metabolic model of an organism or community that the file does not name: 41 reactions and 3 genes.

reaction | equation | compartment | EC | gene rule | PMID
ATP:D-fructose 6-phosphotransferase | ATP + D-Fructose -> H+ + ADP + D-fructose-6-phosphate | cytosol | 2.7.1.1, 2.7.1.2 | LR027880_1_215 or LR027880_1_237 | -
ITP:D-fructose 6-phosphotransferase | ITP + D-Fructose -> H+ + IDP + D-fructose-6-phosphate | cytosol | 2.7.1.1, 2.7.1.2 | LR027880_1_215 or LR027880_1_237 | -
dATP:D-fructose 6-phosphotransferase | D-Fructose + dATP -> H+ + D-fructose-6-phosphate + dADP | cytosol | 2.7.1.1, 2.7.1.2 | LR027880_1_215 or LR027880_1_237 | -
ATP:D-mannose 6-phosphotransferase | ATP + D-Mannose -> H+ + ADP + D-mannose-6-phosphate | cytosol | 2.7.1.1, 2.7.1.2 | LR027880_1_215 or LR027880_1_237 | -
ITP:D-mannose 6-phosphotransferase | ITP + D-Mannose -> H+ + IDP + D-mannose-6-phosphate | cytosol | 2.7.1.1, 2.7.1.2 | LR027880_1_215 or LR027880_1_237 | -
dATP:D-mannose 6-phosphotransferase | dATP + D-Mannose -> H+ + D-mannose-6-phosphate + dADP | cytosol | 2.7.1.1, 2.7.1.2 | LR027880_1_215 or LR027880_1_237 | -
ATP:D-glucosamine 6-phosphotransferase | ATP + GLUM -> H+ + ADP + D-Glucosamine phosphate | cytosol | 2.7.1.1, 2.7.1.2 | LR027880_1_215 or LR027880_1_237 | -
ITP:D-glucosamine 6-phosphotransferase | ITP + GLUM -> H+ + IDP + D-Glucosamine phosphate | cytosol | 2.7.1.1, 2.7.1.2 | LR027880_1_215 or LR027880_1_237 | -
dATP:D-glucosamine 6-phosphotransferase | dATP + GLUM -> H+ + D-Glucosamine phosphate + dADP | cytosol | 2.7.1.1, 2.7.1.2 | LR027880_1_215 or LR027880_1_237 | -
alpha,alpha-Trehalose:orthophosphate beta-D-glucosyltransferase | Phosphate + TRHL -> D-Glucose + beta-D-Glucose 1-phosphate | cytosol | 2.4.1.64 | LR027880_1_1087 | -
ATP:D-glucose 6-phosphotransferase | D-Glucose + ATP -> H+ + ADP + D-glucose-6-phosphate | cytosol | 2.7.1.1, 2.7.1.2 | LR027880_1_215 or LR027880_1_237 | -
ITP:D-glucose 6-phosphotransferase | D-Glucose + ITP -> H+ + D-glucose-6-phosphate + IDP | cytosol | 2.7.1.1, 2.7.1.2 | LR027880_1_215 or LR027880_1_237 | -
dATP:D-glucose 6-phosphotransferase | D-Glucose + dATP -> H+ + D-glucose-6-phosphate + dADP | cytosol | 2.7.1.1, 2.7.1.2 | LR027880_1_215 or LR027880_1_237 | -
beta-D-Glucose 1-phosphate 1,6-phosphomutase | beta-D-Glucose 1-phosphate <-> beta-D-Glucose 6-phosphate | cytosol | 5.4.2.6 | - | -
ATP:D-hexose 6-phosphotransferase | ATP + D-Hexose -> ADP + D-Hexose 6-phosphate | cytosol | 2.7.1.1, 2.7.1.2 | LR027880_1_215 or LR027880_1_237 | -
ITP:D-hexose 6-phosphotransferase | ITP + D-Hexose -> IDP + D-Hexose 6-phosphate | cytosol | 2.7.1.1, 2.7.1.2 | LR027880_1_215 or LR027880_1_237 | -
dATP:D-hexose 6-phosphotransferase | dATP + D-Hexose -> dADP + D-Hexose 6-phosphate | cytosol | 2.7.1.1, 2.7.1.2 | LR027880_1_215 or LR027880_1_237 | -
ATP:D-hexose 6-phosphotransferase | ATP + Sorbitol -> H+ + ADP + Sorbitol 6-phosphate | cytosol | 2.7.1.1, 2.7.1.2 | LR027880_1_215 or LR027880_1_237 | -
ITP:D-hexose 6-phosphotransferase | ITP + Sorbitol -> H+ + IDP + Sorbitol 6-phosphate | cytosol | 2.7.1.1, 2.7.1.2 | LR027880_1_215 or LR027880_1_237 | -
dATP:D-hexose 6-phosphotransferase | dATP + Sorbitol -> H+ + dADP + Sorbitol 6-phosphate | cytosol | 2.7.1.1, 2.7.1.2 | LR027880_1_215 or LR027880_1_237 | -
ATP:D-fructose 6-phosphotransferase | ATP + D-Fructose -> H+ + ADP + 6-O-phosphonato-beta-D-fructofuranose | cytosol | 2.7.1.1, 2.7.1.2 | LR027880_1_215 or LR027880_1_237 | -
ITP:D-fructose 6-phosphotransferase | ITP + D-Fructose -> H+ + IDP + 6-O-phosphonato-beta-D-fructofuranose | cytosol | 2.7.1.1, 2.7.1.2 | LR027880_1_215 or LR027880_1_237 | -
dATP:D-fructose 6-phosphotransferase | D-Fructose + dATP -> H+ + dADP + 6-O-phosphonato-beta-D-fructofuranose | cytosol | 2.7.1.1, 2.7.1.2 | LR027880_1_215 or LR027880_1_237 | -
ATP:D-mannose 6-phosphotransferase | ATP + ALPHA-D-MANNOSE -> H+ + ADP + D-mannose-6-phosphate | cytosol | 2.7.1.1, 2.7.1.2 | LR027880_1_215 or LR027880_1_237 | -
ATP:D-mannose 6-phosphotransferase | ATP + beta-D-Mannose -> H+ + ADP + D-mannose-6-phosphate | cytosol | 2.7.1.1, 2.7.1.2 | LR027880_1_215 or LR027880_1_237 | -
ITP:D-mannose 6-phosphotransferase | ITP + ALPHA-D-MANNOSE -> H+ + IDP + D-mannose-6-phosphate | cytosol | 2.7.1.1, 2.7.1.2 | LR027880_1_215 or LR027880_1_237 | -
ITP:D-mannose 6-phosphotransferase | ITP + beta-D-Mannose -> H+ + IDP + D-mannose-6-phosphate | cytosol | 2.7.1.1, 2.7.1.2 | LR027880_1_215 or LR027880_1_237 | -
dATP:D-mannose 6-phosphotransferase | dATP + ALPHA-D-MANNOSE -> H+ + D-mannose-6-phosphate + dADP | cytosol | 2.7.1.1, 2.7.1.2 | LR027880_1_215 or LR027880_1_237 | -
dATP:D-mannose 6-phosphotransferase | dATP + beta-D-Mannose -> H+ + D-mannose-6-phosphate + dADP | cytosol | 2.7.1.1, 2.7.1.2 | LR027880_1_215 or LR027880_1_237 | -
ATP:D-glucosamine 6-phosphotransferase | ATP + beta-D-Glucosamine -> H+ + ADP + D-Glucosamine phosphate | cytosol | 2.7.1.1, 2.7.1.2 | LR027880_1_215 or LR027880_1_237 | -
ITP:D-glucosamine 6-phosphotransferase | ITP + beta-D-Glucosamine -> H+ + IDP + D-Glucosamine phosphate | cytosol | 2.7.1.1, 2.7.1.2 | LR027880_1_215 or LR027880_1_237 | -
dATP:D-glucosamine 6-phosphotransferase | dATP + beta-D-Glucosamine -> H+ + D-Glucosamine phosphate + dADP | cytosol | 2.7.1.1, 2.7.1.2 | LR027880_1_215 or LR027880_1_237 | -
alpha,alpha-Trehalose:orthophosphate beta-D-glucosyltransferase | Phosphate + TRHL -> beta-D-Glucose + beta-D-Glucose 1-phosphate | cytosol | 2.4.1.64 | LR027880_1_1087 | -
ATP:beta-D-glucose 6-phosphotransferase | beta-D-Glucose + ATP -> H+ + ADP + beta-D-Glucose 6-phosphate | cytosol | 2.7.1.1, 2.7.1.2 | LR027880_1_215 or LR027880_1_237 | -
ITP:D-glucose 6-phosphotransferase | beta-D-Glucose + ITP -> H+ + IDP + beta-D-Glucose 6-phosphate | cytosol | 2.7.1.1, 2.7.1.2 | LR027880_1_215 or LR027880_1_237 | -
dATP:D-glucose 6-phosphotransferase | beta-D-Glucose + dATP -> H+ + dADP + beta-D-Glucose 6-phosphate | cytosol | 2.7.1.1, 2.7.1.2 | LR027880_1_215 or LR027880_1_237 | -
alpha,alpha-Trehalose:orthophosphate beta-D-glucosyltransferase | Phosphate + TRHL -> beta-D-Glucose 1-phosphate + ALPHA-D-GLUCOSE | cytosol | 2.4.1.64 | LR027880_1_1087 | -
ITP:D-glucose 6-phosphotransferase | ITP + ALPHA-D-GLUCOSE -> H+ + IDP + 6-O-phosphonato-alpha-D-glucopyranose | cytosol | 2.7.1.1, 2.7.1.2 | LR027880_1_215 or LR027880_1_237 | -
dATP:D-glucose 6-phosphotransferase | dATP + ALPHA-D-GLUCOSE -> H+ + dADP + 6-O-phosphonato-alpha-D-glucopyranose | cytosol | 2.7.1.1, 2.7.1.2 | LR027880_1_215 or LR027880_1_237 | -
ATP:alpha-D-glucose 6-phosphotransferase | ATP + ALPHA-D-GLUCOSE -> H+ + ADP + 6-O-phosphonato-alpha-D-glucopyranose | cytosol | 2.7.1.1, 2.7.1.2 | LR027880_1_215 or LR027880_1_237 | -
ATP:D-fructose 6-phosphotransferase | ATP + FRUCTOSE -> H+ + ADP + 6-O-phosphonato-beta-D-fructofuranose | cytosol | 2.7.1.1, 2.7.1.2 | LR027880_1_215 or LR027880_1_237 | -

Subsystem: trehalose degradation IV